RAW264_7_v3 (chebaleksandr/MACROPHAGE_BI_2018): Starch and Sucrose Metabolism
Organism: Mus musculus
4 reactions and 6 genes.

- Tyr-194 of apo-glycogenin protein (primer for glycogen synthesis) + 8 UDPglucose => primed glycogenin (glycogenin-8[1;4-Glc]) + 8 H+ + 8 UDP in the cytoplasm. Glycogenin self-glucosylation, encoded by (S0001) and (Gys2) or (Gys2) and (Gyg1) or (Gys1) and (Gyg1) or (S0001) and (Gys1).
- primed glycogenin (glycogenin-8[1;4-Glc]) + 3 UDPglucose => glycogen; structure 1 (glycogenin-11[1;4-Glc]) + 3 H+ + 3 UDP in the cytoplasm. Glycogen synthase (ggn -> glygn1), encoded by (S0001) and (Gys1) or (Gys2) and (Gyg1) or (Gys1) and (Gyg1) or (S0001) and (Gys2).
- glycogen; structure 1 (glycogenin-11[1;4-Glc]) => glycogen; structure 2 (glycogenin-1;6-{7[1;4-Glc]; 4[1;4-Glc]}) in the cytoplasm. 1,4-alpha-glucan branching enzyme (glygn1 -> glygn2), encoded by Gbe1.
- H2O + 2 NAD+ + UDPglucose => 3 H+ + 2 NADH + UDP-D-glucuronate in the cytoplasm. UDPglucose 6-dehydrogenase (EC 1.1.1.22), encoded by Ugdh.